NAD metabolism in Gordonia terrae NBRC 100016
Subsystem of AGORA 1.03 Gordonia terrae NBRC 100016, a genome-scale metabolic model of Gordonia terrae NBRC 100016. It holds 20 reactions and 18 genes.

- L-aspartate(1-) + H2O + O2 => Hydrogen peroxide + Ammonium + Oxaloacetate in the cytosol. L-aspartate oxidase (EC 1.4.3.16, 1.4.3.2), encoded by g.241256.CDS.1324.
- L-aspartate(1-) + Fumarate => H+ + Iminoaspartate + Succinate in the cytosol. L-aspartate oxidase (EC 1.5.99), no gene assigned.
- Dihydroxyacetone phosphate + Iminoaspartate => 2 H2O + phosphate + quinolinate(2-) in the cytosol. quinolinate synthase (EC 2.5.1.72), encoded by g.241256.CDS.1201.
- 2 H+ + 5-Phospho-alpha-D-ribose 1-diphosphate + quinolinate(2-) => CO2 + Nicotinate D-ribonucleotide + Diphosphate in the cytosol. Nicotinate-Nucleotide Diphosphorylase (Carboxylating) (EC 2.4.2.19), encoded by g.241256.CDS.1377.
- ATP + H+ + Nicotinate D-ribonucleotide => Deamino-NAD+ + Diphosphate in the cytosol. Nicotinate-Nucleotide Adenylyltransferase (EC 2.7.7.1, 2.7.7.18), encoded by g.241256.CDS.1943 or g.241256.CDS.1943.
- ATP + Deamino-NAD+ + Ammonium => AMP + H+ + NAD+ + Diphosphate in the cytosol. NAD synthase (nh3) (EC 6.3.1.5, 6.3.5.1), encoded by g.241256.CDS.4898 or g.241256.CDS.4737.
- ATP + Deamino-NAD+ + L-glutamine + H2O => AMP + L-glutamate(1-) + H+ + NAD+ + Diphosphate in the cytosol. NAD Synthase (Glutamine-Hydrolysing) (EC 6.3.5.1), encoded by g.241256.CDS.4737.
- 5,6-Dimethylbenzimidazole + Nicotinate D-ribonucleotide => N1-(5-Phospho-alpha-D-ribosyl)-5,6-dimethylbenzimidazole + H+ + Nicotinate in the cytosol. Nicotinate-nucleotide dimethylbenzimidazole phosphoribosyltransferase (EC 2.4.2.21), encoded by g.241256.CDS.1056.
- H+ + Nicotinate + 5-Phospho-alpha-D-ribose 1-diphosphate => Nicotinate D-ribonucleotide + Diphosphate in the cytosol. NAPRTase (EC 2.4.2.11), encoded by g.241256.CDS.858.
- H+ + Nicotinate + alpha-D-Ribose 1-phosphate <=> Nicotinate D-ribonucleoside + phosphate in the cytosol. nucleotide phosphatase (EC 2.4.2.1), encoded by g.241256.CDS.822.
- L-aspartate(1-) + O2 => Hydrogen peroxide + H+ + Iminoaspartate in the cytosol. L-aspartate oxidase (EC 1.4.3.16), encoded by g.241256.CDS.1324.
- ATP + NAD+ => ADP + H+ + NADP+ in the cytosol. NAD Kinase (EC 2.7.1.23), encoded by g.241256.CDS.3735.
- dTTP + NAD+ => dTDP + H+ + NADP+ in the cytosol. NAD kinase (dTTP) (EC 2.7.1.23), encoded by g.241256.CDS.3735.
- H2O + NAD+ => ADPribose + H+ + Nicotinamide in the cytosol. NAD Nucleosidase (EC 3.2.2.5, 3.2.2.6, 3.5.1.-), no gene assigned.
- H2O + Nicotinamide => Nicotinate + Ammonium in the cytosol. nicotinamidase (EC 3.5.1.19), encoded by g.241256.CDS.657.
- phosphate + N-Ribosylnicotinamide <=> H+ + Nicotinamide + alpha-D-Ribose 1-phosphate in the cytosol. Purine-Nucleoside Phosphorylase (EC 2.4.2, 2.4.2.1), encoded by g.241256.CDS.822.
- ATP + H+ + NMN => NAD+ + Diphosphate in the cytosol. nicotinamide-nucleotide adenylyltransferase (EC 2.7.7.1, 2.7.7.18), encoded by g.241256.CDS.1943.
- ADP + H+ + NMN => ATP + N-Ribosylnicotinamide in the cytosol. NMN phosphatase, encoded by g.241256.CDS.221.
- NAD+ + NADPH <=> NADH + NADP+ in the cytosol. NAD(P) transhydrogenase (B-specific), encoded by (g.241256.CDS.1652 or g.241256.CDS.1770 or g.241256.CDS.2643 or g.241256.CDS.2266) or (g.241256.CDS.1838 or g.241256.CDS.2003).
- 2 H+ [extracellular space] + NADH [cytosol] + NADP+ [cytosol] => 2 H+ [cytosol] + NAD+ [cytosol] + NADPH [cytosol]. NAD(P) transhydrogenase (EC 1.6.1.1), encoded by (g.241256.CDS.2266 or g.241256.CDS.1770 or g.241256.CDS.1652 or g.241256.CDS.2643) and (g.241256.CDS.1838 or g.241256.CDS.2003).

Genes: g.241256.CDS.1324, g.241256.CDS.3735, g.241256.CDS.4898, g.241256.CDS.4737, g.241256.CDS.858, g.241256.CDS.1943, g.241256.CDS.221, g.241256.CDS.657, g.241256.CDS.1056, g.241256.CDS.1377, g.241256.CDS.822, g.241256.CDS.1201, g.241256.CDS.1652, g.241256.CDS.1770, g.241256.CDS.2643, g.241256.CDS.2266, g.241256.CDS.1838, g.241256.CDS.2003